Fluorobenzoate degradation - Shewanella baltica BA175
KEGG pathway sbb00364
Organism: Shewanella baltica BA175 (Prokaryotes > Bacteria > other Gammaproteobacteria > Shewanella)
Derived from the reference map by orthology, which does not show that the pathway is active here.
Class: Metabolism > Xenobiotics biodegradation and metabolism

Reactions:
- 5-Fluoromuconolactone => 2-Maleylacetate. 5-Fluoromuconolactone + H2O <=> 2-Maleylacetate + Hydrofluoric acid (R08120, EC 3.1.1.45). Catalysed by carboxymethylenebutenolidase: Sbal175_3413.
- 4-Fluoromuconolactone => 2-Maleylacetate. 4-Fluoromuconolactone + H2O <=> 2-Maleylacetate + Hydrofluoric acid (R08121, EC 3.1.1.45). Catalysed by carboxymethylenebutenolidase: Sbal175_3413.
